Pathway: Lipopolysaccharide biosynthesis - Polaromonas sp. Pch-P
KEGG pathway poo00540
Organism: Polaromonas sp. Pch-P (Prokaryotes > Bacteria > Betaproteobacteria > Polaromonas)
Derived from the reference map by orthology, which does not show that the pathway is active here.
Class: Metabolism > Glycan biosynthesis and metabolism

Lipopolysaccharide (LPS) is the major component of the outer membrane of Gram-negative bacteria consisting of three domains: a hydrophobic anchor called lipid A, a non-repeating core oligosaccharide (OS) and a repetitive glycan polymer called O-antigen or O-polysaccharide (O-PS). The enzymes for the biosynthesis of lipid A are well conserved among Gram-negative bacterial species. The core OS connecting lipid A with O-antigen is divided into inner and outer parts. Five core types, K-12 and R1-R4, are identified in Escherichia coli, with the common inner part composed of Kdo (ketodeoxyoctulosonic acid) and Hep (heptose) residues and the outer part made of various sugar residues. O-antigen is the most variable part used for serotyping of pathogenic Escherichia coli, where about 170 types are known. All three domains are involved in toxicity, pathogenicity, antimicrobial resistance and other activities.

## KDO2-lipid A biosynthesis, Raetz pathway, LpxL-LpxM type (module M00060, partly present)
1) UDP-N-acetyl-alpha-D-glucosamine => UDP-3-O-(3-hydroxytetradecanoyl)-N-acetylglucosamine. (3R)-3-Hydroxytetradecanoyl-[acyl-carrier protein] + UDP-N-acetyl-alpha-D-glucosamine <=> Acyl-carrier protein + UDP-3-O-(3-hydroxytetradecanoyl)-N-acetylglucosamine (R04567, EC 2.3.1.129). Catalysed by UDP-N-acetylglucosamine acyltransferase: lpxA (F7R28_12060).
2) UDP-3-O-(3-hydroxytetradecanoyl)-N-acetylglucosamine => UDP-3-O-(3-hydroxytetradecanoyl)-D-glucosamine. UDP-3-O-(3-hydroxytetradecanoyl)-N-acetylglucosamine + H2O <=> UDP-3-O-(3-hydroxytetradecanoyl)-D-glucosamine + Acetate (R04587, EC 3.5.1.108). Catalysed by UDP-3-O-[3-hydroxymyristoyl] N-acetylglucosamine deacetylase: F7R28_06560.
3) UDP-3-O-(3-hydroxytetradecanoyl)-D-glucosamine => UDP-2,3-bis(3-hydroxytetradecanoyl)glucosamine. UDP-3-O-(3-hydroxytetradecanoyl)-D-glucosamine + (3R)-3-Hydroxytetradecanoyl-[acyl-carrier protein] <=> UDP-2,3-bis(3-hydroxytetradecanoyl)glucosamine + Acyl-carrier protein (R04550, EC 2.3.1.191). Catalysed by UDP-3-O-[3-hydroxymyristoyl] glucosamine N-acyltransferase: lpxD (F7R28_12050).
4) UDP-2,3-bis(3-hydroxytetradecanoyl)glucosamine => Lipid X. UDP-2,3-bis(3-hydroxytetradecanoyl)glucosamine + H2O <=> UMP + Lipid X (R04549, EC 3.6.1.54). Catalysed by UDP-2,3-diacylglucosamine hydrolase: F7R28_10490.
5) UDP-2,3-bis(3-hydroxytetradecanoyl)glucosamine + Lipid X => Lipid A disaccharide. UDP-2,3-bis(3-hydroxytetradecanoyl)glucosamine + Lipid X <=> UDP + Lipid A disaccharide (R04606, EC 2.4.1.182). Catalysed by lipid-A-disaccharide synthase: lpxB (F7R28_12065).
6) Lipid A disaccharide => 2,3,2'3'-Tetrakis(3-hydroxytetradecanoyl)-D-glucosaminyl-1,6-beta-D-glucosamine 1,4'-bisphosphate. ATP + Lipid A disaccharide <=> ADP + 2,3,2'3'-Tetrakis(3-hydroxytetradecanoyl)-D-glucosaminyl-1,6-beta-D-glucosamine 1,4'-bisphosphate (R04657, EC 2.7.1.130). Catalysed by tetraacyldisaccharide 4'-kinase: F7R28_13020.
7) 2,3,2'3'-Tetrakis(3-hydroxytetradecanoyl)-D-glucosaminyl-1,6-beta-D-glucosamine 1,4'-bisphosphate => 3-Deoxy-D-manno-octulosonyl-lipid IV(A). 2,3,2'3'-Tetrakis(3-hydroxytetradecanoyl)-D-glucosaminyl-1,6-beta-D-glucosamine 1,4'-bisphosphate + CMP-3-deoxy-D-manno-octulosonate <=> 3-Deoxy-D-manno-octulosonyl-lipid IV(A) + CMP (R04658, EC 2.4.99.12). Catalysed by 3-deoxy-D-manno-octulosonic-acid transferase: F7R28_08710.
8) 3-Deoxy-D-manno-octulosonyl-lipid IV(A) => KDO2-lipid IVA. 3-Deoxy-D-manno-octulosonyl-lipid IV(A) + CMP-3-deoxy-D-manno-octulosonate <=> KDO2-lipid IVA + CMP (R05074, EC 2.4.99.13). Catalysed by 3-deoxy-D-manno-octulosonic-acid transferase: F7R28_08710.
9) KDO2-lipid IVA => Lauroyl-KDO2-lipid IV(A). Dodecanoyl-[acyl-carrier protein] + KDO2-lipid IVA <=> Lauroyl-KDO2-lipid IV(A) + Acyl-carrier protein (R05146, EC 2.3.1.241). Catalysed by Kdo2-lipid IVA lauroyltransferase/acyltransferase: F7R28_20460, F7R28_20465.
10) Lauroyl-KDO2-lipid IV(A) => KDO2-lipid A. Reaction R05075. No gene is listed for this step.

## Further reactions
* 1-Dephospho-KDO2-lipid A => 1-PEtN-KDO2-lipid A. Phosphatidylethanolamine + 1-Dephospho-KDO2-lipid A <=> Diacylglycerol + 1-PEtN-KDO2-lipid A (R12202, EC 2.7.8.43). Catalysed by lipid A ethanolaminephosphotransferase: F7R28_16210.
* KDO2-lipid A => KDO2-lipid A 1-(2-aminoethyl diphosphate). Phosphatidylethanolamine + KDO2-lipid A <=> Diacylglycerol + KDO2-lipid A 1-(2-aminoethyl diphosphate) (R11555, EC 2.7.8.43). Catalysed by lipid A ethanolaminephosphotransferase: F7R28_16210.
* KDO2-lipid A 1-(2-aminoethyl diphosphate) => KDO2-lipid A 1,4'-bis(2-aminoethyl diphosphate). Phosphatidylethanolamine + KDO2-lipid A 1-(2-aminoethyl diphosphate) <=> Diacylglycerol + KDO2-lipid A 1,4'-bis(2-aminoethyl diphosphate) (R11557, EC 2.7.8.43). Catalysed by lipid A ethanolaminephosphotransferase: F7R28_16210.
* Octadecanoyl-[acyl-carrier protein] + H. pylori KDO2-lipid IVA <=> Stearoyl-KDO2-lipid IVA + Acyl-carrier protein (R12193, EC 2.3.1.-). Catalysed by Kdo2-lipid IVA lauroyltransferase/acyltransferase: F7R28_20460, F7R28_20465.
* 3-Deoxy-D-manno-octulosonyl-lipid IV(A) + CMP-3-deoxy-D-manno-octulosonate <=> Di[3-deoxy-D-manno-octulosonyl]-lipid IV(A) + CMP (R06285, EC 2.4.99.13). Catalysed by 3-deoxy-D-manno-octulosonic-acid transferase: F7R28_08710.

## Other genes on the map
* waaC (F7R28_08705): lipopolysaccharide heptosyltransferase I [K02841; EC 2.4.99.23]
* waaF (F7R28_03675): lipopolysaccharide heptosyltransferase II [K02843; EC 2.4.99.24]
